# Fatty acid metabolism - Wolbachia endosymbiont of Folsomia candida
KEGG pathway weo01212
Organism: Wolbachia endosymbiont of Folsomia candida (Prokaryotes > Bacteria > Alphaproteobacteria > Wolbachia)
Projected from a reference pathway through KEGG orthologs, so not all of it need apply to this organism.
Class: Pathway map

Fatty acid biosynthesis, elongation (module M00083, complete in this genome)
1. Acetyl-[acyl-carrier protein] + Malonyl-[acyl-carrier protein] => Acetoacetyl-[acp]. Acetyl-[acyl-carrier protein] + Malonyl-[acyl-carrier protein] <=> Acetoacetyl-[acp] + CO2 + Acyl-carrier protein (R04355, EC 2.3.1.179). Catalysed by 3-oxoacyl-[acyl-carrier-protein] synthase II: fabF (ASM33_02400).
2. Acetoacetyl-[acp] => (3R)-3-Hydroxybutanoyl-[acyl-carrier protein]. (3R)-3-Hydroxybutanoyl-[acyl-carrier protein] + NADP+ <=> Acetoacetyl-[acp] + NADPH + H+ (R04533, EC 1.1.1.100). Catalysed by 3-oxoacyl-[acyl-carrier protein] reductase: fabG (ASM33_01960).
3. (3R)-3-Hydroxybutanoyl-[acyl-carrier protein] => But-2-enoyl-[acyl-carrier protein]. (3R)-3-Hydroxybutanoyl-[acyl-carrier protein] <=> But-2-enoyl-[acyl-carrier protein] + H2O (R04428, EC 4.2.1.59). Catalysed by 3-hydroxyacyl-[acyl-carrier-protein] dehydratase: fabZ (ASM33_01850).
4. But-2-enoyl-[acyl-carrier protein] => Butyryl-[acp]. Butyryl-[acp] + NAD+ <=> But-2-enoyl-[acyl-carrier protein] + NADH + H+ (R04429, EC 1.3.1.9). Catalysed by enoyl-[acyl-carrier protein] reductase I: ASM33_06060; enoyl-[acyl-carrier protein] reductase II: ASM33_02150. Alternatively: Butyryl-[acp] + NADP+ <=> But-2-enoyl-[acyl-carrier protein] + NADPH + H+ (R04430, EC 1.3.1.10). Catalysed by enoyl-[acyl-carrier protein] reductase I: ASM33_06060.
5. Butyryl-[acp] + Malonyl-[acyl-carrier protein] => 3-Oxohexanoyl-[acp]. Butyryl-[acp] + Malonyl-[acyl-carrier protein] <=> 3-Oxohexanoyl-[acp] + CO2 + Acyl-carrier protein (R04952, EC 2.3.1.179). Catalysed by 3-oxoacyl-[acyl-carrier-protein] synthase II: fabF.
6. 3-Oxohexanoyl-[acp] => (3R)-3-Hydroxyhexanoyl-[acyl-carrier protein]. (3R)-3-Hydroxyhexanoyl-[acyl-carrier protein] + NADP+ <=> 3-Oxohexanoyl-[acp] + NADPH + H+ (R04953, EC 1.1.1.100). Catalysed by 3-oxoacyl-[acyl-carrier protein] reductase: fabG.
7. (3R)-3-Hydroxyhexanoyl-[acyl-carrier protein] => trans-Hex-2-enoyl-[acp]. (3R)-3-Hydroxyhexanoyl-[acyl-carrier protein] <=> trans-Hex-2-enoyl-[acp] + H2O (R04954, EC 4.2.1.59). Catalysed by 3-hydroxyacyl-[acyl-carrier-protein] dehydratase: fabZ.
8. trans-Hex-2-enoyl-[acp] => Hexanoyl-[acp]. Hexanoyl-[acp] + NAD+ <=> trans-Hex-2-enoyl-[acp] + NADH + H+ (R04955, EC 1.3.1.9). Catalysed by enoyl-[acyl-carrier protein] reductase I: ASM33_06060; enoyl-[acyl-carrier protein] reductase II: ASM33_02150. Alternatively: Hexanoyl-[acp] + NADP+ <=> trans-Hex-2-enoyl-[acp] + NADPH + H+ (R04956, EC 1.3.1.10). Catalysed by enoyl-[acyl-carrier protein] reductase I: ASM33_06060.
9. Hexanoyl-[acp] + Malonyl-[acyl-carrier protein] => 3-Oxooctanoyl-[acp]. Hexanoyl-[acp] + Malonyl-[acyl-carrier protein] <=> 3-Oxooctanoyl-[acp] + CO2 + Acyl-carrier protein (R04957, EC 2.3.1.179). Catalysed by 3-oxoacyl-[acyl-carrier-protein] synthase II: fabF.
10. 3-Oxooctanoyl-[acp] => (3R)-3-Hydroxyoctanoyl-[acyl-carrier protein]. (3R)-3-Hydroxyoctanoyl-[acyl-carrier protein] + NADP+ <=> 3-Oxooctanoyl-[acp] + NADPH + H+ (R04536, EC 1.1.1.100). Catalysed by 3-oxoacyl-[acyl-carrier protein] reductase: fabG.
11. (3R)-3-Hydroxyoctanoyl-[acyl-carrier protein] => trans-Oct-2-enoyl-[acp]. (3R)-3-Hydroxyoctanoyl-[acyl-carrier protein] <=> trans-Oct-2-enoyl-[acp] + H2O (R04537, EC 4.2.1.59). Catalysed by 3-hydroxyacyl-[acyl-carrier-protein] dehydratase: fabZ.
12. trans-Oct-2-enoyl-[acp] => Octanoyl-[acp]. Octanoyl-[acp] + NAD+ <=> trans-Oct-2-enoyl-[acp] + NADH + H+ (R04958, EC 1.3.1.9). Catalysed by enoyl-[acyl-carrier protein] reductase I: ASM33_06060; enoyl-[acyl-carrier protein] reductase II: ASM33_02150. Alternatively: Octanoyl-[acp] + NADP+ <=> trans-Oct-2-enoyl-[acp] + NADPH + H+ (R04959, EC 1.3.1.10). Catalysed by enoyl-[acyl-carrier protein] reductase I: ASM33_06060.
13. Octanoyl-[acp] + Malonyl-[acyl-carrier protein] => 3-Oxodecanoyl-[acp]. Octanoyl-[acp] + Malonyl-[acyl-carrier protein] <=> 3-Oxodecanoyl-[acp] + CO2 + Acyl-carrier protein (R04960, EC 2.3.1.179). Catalysed by 3-oxoacyl-[acyl-carrier-protein] synthase II: fabF.
14. 3-Oxodecanoyl-[acp] => (3R)-3-Hydroxydecanoyl-[acyl-carrier protein]. (3R)-3-Hydroxydecanoyl-[acyl-carrier protein] + NADP+ <=> 3-Oxodecanoyl-[acp] + NADPH (R04534, EC 1.1.1.100). Catalysed by 3-oxoacyl-[acyl-carrier protein] reductase: fabG.
15. (3R)-3-Hydroxydecanoyl-[acyl-carrier protein] => trans-Dec-2-enoyl-[acp]. (3R)-3-Hydroxydecanoyl-[acyl-carrier protein] <=> trans-Dec-2-enoyl-[acp] + H2O (R04535, EC 4.2.1.59). Catalysed by 3-hydroxyacyl-[acyl-carrier-protein] dehydratase: fabZ.
16. trans-Dec-2-enoyl-[acp] => Decanoyl-[acp]. Decanoyl-[acp] + NAD+ <=> trans-Dec-2-enoyl-[acp] + NADH + H+ (R04961, EC 1.3.1.9). Catalysed by enoyl-[acyl-carrier protein] reductase I: ASM33_06060; enoyl-[acyl-carrier protein] reductase II: ASM33_02150. Alternatively: Decanoyl-[acp] + NADP+ <=> trans-Dec-2-enoyl-[acp] + NADPH + H+ (R04962, EC 1.3.1.10). Catalysed by enoyl-[acyl-carrier protein] reductase I: ASM33_06060.
17. Decanoyl-[acp] + Malonyl-[acyl-carrier protein] => 3-Oxododecanoyl-[acp]. Decanoyl-[acp] + Malonyl-[acyl-carrier protein] <=> 3-Oxododecanoyl-[acp] + CO2 + Acyl-carrier protein (R04963, EC 2.3.1.179). Catalysed by 3-oxoacyl-[acyl-carrier-protein] synthase II: fabF.
18. 3-Oxododecanoyl-[acp] => (3R)-3-Hydroxydodecanoyl-[acyl-carrier protein]. (3R)-3-Hydroxydodecanoyl-[acyl-carrier protein] + NADP+ <=> 3-Oxododecanoyl-[acp] + NADPH + H+ (R04964, EC 1.1.1.100). Catalysed by 3-oxoacyl-[acyl-carrier protein] reductase: fabG.
19. (3R)-3-Hydroxydodecanoyl-[acyl-carrier protein] => trans-Dodec-2-enoyl-[acp]. (3R)-3-Hydroxydodecanoyl-[acyl-carrier protein] <=> trans-Dodec-2-enoyl-[acp] + H2O (R04965, EC 4.2.1.59). Catalysed by 3-hydroxyacyl-[acyl-carrier-protein] dehydratase: fabZ.
20. trans-Dodec-2-enoyl-[acp] => Dodecanoyl-[acyl-carrier protein]. Dodecanoyl-[acyl-carrier protein] + NAD+ <=> trans-Dodec-2-enoyl-[acp] + NADH + H+ (R04724, EC 1.3.1.9). Catalysed by enoyl-[acyl-carrier protein] reductase I: ASM33_06060; enoyl-[acyl-carrier protein] reductase II: ASM33_02150. Alternatively: Dodecanoyl-[acyl-carrier protein] + NADP+ <=> trans-Dodec-2-enoyl-[acp] + NADPH + H+ (R04725, EC 1.3.1.10). Catalysed by enoyl-[acyl-carrier protein] reductase I: ASM33_06060.
21. Dodecanoyl-[acyl-carrier protein] + Malonyl-[acyl-carrier protein] => 3-Oxotetradecanoyl-[acp]. Dodecanoyl-[acyl-carrier protein] + Malonyl-[acyl-carrier protein] <=> 3-Oxotetradecanoyl-[acp] + CO2 + Acyl-carrier protein (R04726, EC 2.3.1.179). Catalysed by 3-oxoacyl-[acyl-carrier-protein] synthase II: fabF.
22. 3-Oxotetradecanoyl-[acp] => (3R)-3-Hydroxytetradecanoyl-[acyl-carrier protein]. (3R)-3-Hydroxytetradecanoyl-[acyl-carrier protein] + NADP+ <=> 3-Oxotetradecanoyl-[acp] + NADPH + H+ (R04566, EC 1.1.1.100). Catalysed by 3-oxoacyl-[acyl-carrier protein] reductase: fabG.
23. (3R)-3-Hydroxytetradecanoyl-[acyl-carrier protein] => trans-Tetradec-2-enoyl-[acp]. (3R)-3-Hydroxytetradecanoyl-[acyl-carrier protein] <=> trans-Tetradec-2-enoyl-[acp] + H2O (R04568, EC 4.2.1.59). Catalysed by 3-hydroxyacyl-[acyl-carrier-protein] dehydratase: fabZ.
24. trans-Tetradec-2-enoyl-[acp] => Tetradecanoyl-[acp]. Tetradecanoyl-[acp] + NAD+ <=> trans-Tetradec-2-enoyl-[acp] + NADH + H+ (R04966, EC 1.3.1.9). Catalysed by enoyl-[acyl-carrier protein] reductase I: ASM33_06060; enoyl-[acyl-carrier protein] reductase II: ASM33_02150. Alternatively: Tetradecanoyl-[acp] + NADP+ <=> trans-Tetradec-2-enoyl-[acp] + NADPH + H+ (R04967, EC 1.3.1.10). Catalysed by enoyl-[acyl-carrier protein] reductase I: ASM33_06060.
25. Tetradecanoyl-[acp] + Malonyl-[acyl-carrier protein] => 3-Oxohexadecanoyl-[acp]. Tetradecanoyl-[acp] + Malonyl-[acyl-carrier protein] <=> 3-Oxohexadecanoyl-[acp] + CO2 + Acyl-carrier protein (R04968, EC 2.3.1.179). Catalysed by 3-oxoacyl-[acyl-carrier-protein] synthase II: fabF.
26. 3-Oxohexadecanoyl-[acp] => (3R)-3-Hydroxypalmitoyl-[acyl-carrier protein]. (3R)-3-Hydroxypalmitoyl-[acyl-carrier protein] + NADP+ <=> 3-Oxohexadecanoyl-[acp] + NADPH + H+ (R04543, EC 1.1.1.100). Catalysed by 3-oxoacyl-[acyl-carrier protein] reductase: fabG.
27. (3R)-3-Hydroxypalmitoyl-[acyl-carrier protein] => trans-Hexadec-2-enoyl-[acp]. (3R)-3-Hydroxypalmitoyl-[acyl-carrier protein] <=> trans-Hexadec-2-enoyl-[acp] + H2O (R04544, EC 4.2.1.59). Catalysed by 3-hydroxyacyl-[acyl-carrier-protein] dehydratase: fabZ.
28. trans-Hexadec-2-enoyl-[acp] => Hexadecanoyl-[acp]. Hexadecanoyl-[acp] + NAD+ <=> trans-Hexadec-2-enoyl-[acp] + NADH + H+ (R04969, EC 1.3.1.9). Catalysed by enoyl-[acyl-carrier protein] reductase I: ASM33_06060; enoyl-[acyl-carrier protein] reductase II: ASM33_02150. Alternatively: Hexadecanoyl-[acp] + NADP+ <=> trans-Hexadec-2-enoyl-[acp] + NADPH + H+ (R04970, EC 1.3.1.10). Catalysed by enoyl-[acyl-carrier protein] reductase I: ASM33_06060.

Fatty acid biosynthesis, initiation (module M00082, partly present)
1. Acetyl-CoA => Malonyl-CoA. Reaction R00742. No gene is listed for this step.
2. Malonyl-CoA => Malonyl-[acyl-carrier protein]. Malonyl-CoA + Acyl-carrier protein <=> CoA + Malonyl-[acyl-carrier protein] (R01626, EC 2.3.1.39). Catalysed by [acyl-carrier-protein] S-malonyltransferase: fabD (ASM33_01150).
3. From the substrate of step 1: Acetyl-CoA => Acetyl-[acyl-carrier protein]. Reaction R01624. No gene is listed for this step.
4. Acetyl-[acyl-carrier protein] + Malonyl-[acyl-carrier protein] => Acetoacetyl-[acp]. Reaction R04355 (fabF), as in step 1 of module M00083.
* Alternative to steps 3-4: Acetyl-CoA + Malonyl-[acyl-carrier protein] => Acetoacetyl-[acp]. Acetyl-CoA + Malonyl-[acyl-carrier protein] <=> Acetoacetyl-[acp] + CoA + CO2 (R10707, EC 2.3.1.180). Catalysed by 3-oxoacyl-[acyl-carrier-protein] synthase III: ASM33_04535.

Further reactions
* Hexadecanoyl-[acp] => 3-Oxostearoyl-[acp]. Hexadecanoyl-[acp] + Malonyl-[acyl-carrier protein] <=> 3-Oxostearoyl-[acp] + Acyl-carrier protein + CO2 (R07762, EC 2.3.1.179). Catalysed by 3-oxoacyl-[acyl-carrier-protein] synthase II: fabF.
* 3-Oxostearoyl-[acp] => (3R)-3-Hydroxyoctadecanoyl-[acyl-carrier protein]. 3-Oxostearoyl-[acp] + NADPH + H+ <=> (3R)-3-Hydroxyoctadecanoyl-[acyl-carrier protein] + NADP+ (R07763, EC 1.1.1.100). Catalysed by 3-oxoacyl-[acyl-carrier protein] reductase: fabG.
* (3R)-3-Hydroxyoctadecanoyl-[acyl-carrier protein] => (2E)-Octadecenoyl-[acp]. (3R)-3-Hydroxyoctadecanoyl-[acyl-carrier protein] <=> (2E)-Octadecenoyl-[acp] + H2O (R07764, EC 2.3.1.-, 4.2.1.-). Catalysed by 3-hydroxyacyl-[acyl-carrier-protein] dehydratase: fabZ.
* (2E)-Octadecenoyl-[acp] => Octadecanoyl-[acyl-carrier protein]. (2E)-Octadecenoyl-[acp] + NADH + H+ <=> Octadecanoyl-[acyl-carrier protein] + NAD+ (R07765, EC 1.3.1.9). Catalysed by enoyl-[acyl-carrier protein] reductase I: ASM33_06060; enoyl-[acyl-carrier protein] reductase II: ASM33_02150.

Modules complete in this genome
* Fatty acid biosynthesis, elongation (M00083)
